Nicotinate and nicotinamide metabolism - Geobacillus sp. 12AMOR1
KEGG pathway gea00760
Organism: Geobacillus sp. 12AMOR1 (Prokaryotes > Bacteria > Bacilli > Geobacillus)
Derived from the reference map by orthology, which does not show that the pathway is active here.
Class: Metabolism > Metabolism of cofactors and vitamins

NAD biosynthesis, aspartate => quinolinate => NAD (module M00115, complete in this genome):
1. L-Aspartate => Iminoaspartate. L-Aspartate + Oxygen <=> Iminoaspartate + Hydrogen peroxide (R00481, EC 1.4.3.16). Catalysed by L-aspartate oxidase: nadB (GARCT_02651).
2. Iminoaspartate => Quinolinate. Quinolinate + 2 H2O + Orthophosphate <=> Iminoaspartate + Glycerone phosphate (R04292, EC 2.5.1.72). Catalysed by quinolinate synthase: nadA (GARCT_02649).
3. Quinolinate => Nicotinate D-ribonucleotide. Nicotinate D-ribonucleotide + Diphosphate + CO2 <=> Quinolinate + 5-Phospho-alpha-D-ribose 1-diphosphate (R03348, EC 2.4.2.19). Catalysed by nicotinate-nucleotide pyrophosphorylase (carboxylating): nadC (GARCT_02650).
4. Nicotinate D-ribonucleotide <=> Deamino-NAD+. ATP + Nicotinate D-ribonucleotide <=> Diphosphate + Deamino-NAD+ (R03005, EC 2.7.7.18). Catalysed by nicotinate-nucleotide adenylyltransferase: nadD (GARCT_02515).
5. Deamino-NAD+ => NAD+. ATP + Deamino-NAD+ + Ammonia <=> AMP + Diphosphate + NAD+ (R00189, EC 6.3.1.5). Catalysed by NAD+ synthase: nadE (GARCT_02646).

Further reactions:
* Nicotinate D-ribonucleotide <=> Nicotinate. Nicotinate D-ribonucleotide + Diphosphate + ADP + Orthophosphate <=> Nicotinate + 5-Phospho-alpha-D-ribose 1-diphosphate + ATP + H2O + H+ (R01724, EC 6.3.4.21). Catalysed by nicotinate phosphoribosyltransferase: pncB2 (GARCT_01841).
* Nicotinate D-ribonucleoside <=> Nicotinate. Nicotinate D-ribonucleoside + Orthophosphate <=> Nicotinate + alpha-D-Ribose 1-phosphate + H+ (R02295, EC 2.4.2.1). Catalysed by purine-nucleoside phosphorylase: punA (GARCT_02289); purine-nucleoside phosphorylase: deoD (GARCT_01587).
* Nicotinamide D-ribonucleotide <=> NAD+. ATP + Nicotinamide D-ribonucleotide <=> Diphosphate + NAD+ (R00137, EC 2.7.7.18). Catalysed by nicotinate-nucleotide adenylyltransferase: nadD.
* NAD+ => NADP+. ATP + NAD+ <=> ADP + NADP+ (R00104, EC 2.7.1.23). Catalysed by NAD+ kinase: ppnK_1 (GARCT_00803), ppnK_2 (GARCT_02824).
* NAD+ => Nicotinamide. NAD+ + Histone N6-acetyl-L-lysine + H2O <=> Nicotinamide + Histone-L-lysine + O-Acetyl-ADP-ribose + H+ (R10633, EC 2.3.1.286). Catalysed by NAD-dependent protein deacetylase/lipoamidase: cobB_1 (GARCT_01465), cobB_2 (GARCT_01657).
* NAD+ => Nicotinamide. NAD+ + Protein N6-acetyl-L-lysine + H2O <=> Nicotinamide + Protein lysine + O-Acetyl-ADP-ribose + H+ (R10634, EC 2.3.1.286). Catalysed by NAD-dependent protein deacetylase/lipoamidase: cobB_1, cobB_2.
* Nicotinamide-beta-riboside <=> Nicotinamide. Nicotinamide-beta-riboside + Orthophosphate <=> Nicotinamide + alpha-D-Ribose 1-phosphate (R02294, EC 2.4.2.1). Catalysed by purine-nucleoside phosphorylase: punA; purine-nucleoside phosphorylase: deoD.

Modules complete in this genome:
* NAD biosynthesis, aspartate => quinolinate => NAD (M00115)
